Path2Models BMID000000140810: Biosynthesis of type II polyketide products
Organism: Vibrio cholerae O1 str. 2010EL-1786
1 reaction and 1 gene.
The model assigns no subsystems; reactions are grouped by the KEGG pathway of their KEGG reaction, so a group may be only a fragment of its pathway. Arrows are two-way because the pipeline did not curate directions.

- 2 H(+) + NADH(2-) + flavin mononucleotide <=> FMNH2 + NAD(+) in the intracellular. FMNH2:NAD+ oxidoreductase (EC 1.5.1.-, 1.5.1.29, 1.5.1.39, 1.5.1.41, 1.5.1.42), encoded by Vch1786_I2595. KEGG R05705.